N-Glycan biosynthesis in Campylobacter jejuni subsp. jejuni (strain S3)
Subsystem of Path2Models BMID000000142668, a genome-scale metabolic model of Campylobacter jejuni subsp. jejuni (strain S3). It holds 1 reaction and 1 gene.
The model assigns no subsystems; reactions are grouped by the KEGG pathway of their KEGG reaction, so a group may be only a fragment of its pathway. Arrows are two-way because the pipeline did not curate directions.

reaction | equation | compartment | EC | gene rule | PMID
MNXR36248_i: R05976_c | Dolichyl diphosphate + MNXM9288 ⇌ Protein asparagine + MNXM9308 | intracellular | 2.4.99.18 | CJS3_1172 | -